# Vancomycin resistance - Rhodococcus sp. BH4
KEGG pathway rhbh01502
Organism: Rhodococcus sp. BH4 (Prokaryotes > Bacteria > Actinomycetota > Rhodococcus)
Derived from the reference map by orthology, which does not show that the pathway is active here.
Only part of this genome's gene assignments is listed here.
Class: Human Diseases > Drug resistance: antimicrobial

Vancomycin (VCM) is a glycopeptide antibiotic agent that inhibits the synthesis of peptidolgycan in the production of bacterial cell walls. It is active in most Gram-positive bacteria and acts by binding to the D-Ala-D-Ala C-terminus of pentapeptide, thus blocking the addition of subunits to the peptidoglycan backbone. The resistance to VCM was first described among enterococci in the late 1980s in Europe. Subsequently, vancomycin-resistant enteococci (VRE) have been observed in many countries. The genes encoding resistance are carried on plasmids that can tranfer themselves from cell to cell and on tranponsons that can jump from plamids to the chromosome. Up to now, at least six resistance operon types are characterized, namely VanA, VanB, VanC, VanD, VanE and VanG. The VanA and VanB operons are detected on plasmids or in the chromosome, whereas the rest are found in the chromosome. In addition, Streptomyces, which is non-pathogenic, non-glycopeptide-producing actinomycete, also shows high-level resistance to VCM. In Streptomyces, novel genes (vanK and vanJ) are characterized with no counterparts found in the resistance clusters of pathogenic bacteria. The expression of vancomycin resistance pathway is induced by the VanS-VanR two component system, and D-Ala-D-Lac or D-Ala-D-Ser dipsipeptides are formed in place of D-Ala-D-Ala dipeptide. Thus, VCM cannot bind to pentadepsipeptide[D-Lac] or pentadepsipeptide[D-Ser]. The D-Ala-D-Lac variation shows high levels of resistance to VCM, especially in VanA type, wheras the D-Ala-D-Ser variation shows low levels of resistance. The modified pepidoglycan can interact with cross-linking enzymes (PBPs), thus cell wall is successfully formed.

Genes
* A0W34_09495: alanine racemase [K01775; EC 5.1.1.1]
* A0W34_11660: D-alanine--D-alanine ligase A [K01921; EC 6.3.2.4]
